A KEGG organism pathway
Organism: Nonomuraea phyllanthi (Prokaryotes > Bacteria > Actinomycetota > Nonomuraea)
The steps and any description are KEGG's general ones. This genome's genes are matched to them by orthology.

[Reaction sequence 1 (genes listed for only part of it)]
(1) p-Xylene => 4-Methylbenzyl alcohol. Reaction R05288. No gene is listed for this step.
(2) 4-Methylbenzyl alcohol => p-Tolualdehyde. 4-Methylbenzyl alcohol + NAD+ <=> p-Tolualdehyde + NADH + H+ (R05282, EC 1.1.1.90). Catalysed by aryl-alcohol dehydrogenase: GBF35_17280.
(3) p-Tolualdehyde => Toluate. p-Tolualdehyde + NADP+ + H2O <=> Toluate + NADPH + H+ (R05289, EC 1.2.1.28). Catalysed by benzaldehyde dehydrogenase (NAD): GBF35_05560.
(4) New starting compound: o-Xylene => 2-Methylbenzyl alcohol. Reaction R05442. No gene is listed for this step.
(5) 2-Methylbenzyl alcohol => 2-Methylbenzaldehyde. 2-Methylbenzyl alcohol + NAD+ <=> 2-Methylbenzaldehyde + NADH + H+ (R05348, EC 1.1.1.90). Catalysed by aryl-alcohol dehydrogenase: GBF35_17280.
(6) 2-Methylbenzaldehyde => o-Toluate. 2-Methylbenzaldehyde + NADP+ + H2O <=> o-Toluate + NADPH + H+ (R05663, EC 1.2.1.28). Catalysed by benzaldehyde dehydrogenase (NAD): GBF35_05560.
(7) New starting compound: m-Xylene => 3-Methylbenzyl alcohol. Reaction R05443. No gene is listed for this step.
(8) 3-Methylbenzyl alcohol => 3-Methylbenzaldehyde. 3-Methylbenzyl alcohol + NAD+ <=> 3-Methylbenzaldehyde + NADH + H+ (R05347, EC 1.1.1.90). Catalysed by aryl-alcohol dehydrogenase: GBF35_17280.
(9) 3-Methylbenzaldehyde => m-Methylbenzoate. 3-Methylbenzaldehyde + NADP+ + H2O <=> m-Methylbenzoate + NADPH + H+ (R05664, EC 1.2.1.28). Catalysed by benzaldehyde dehydrogenase (NAD): GBF35_05560.

[Reaction sequence 2 (genes listed for only part of it)]
(1) Toluene => Benzyl alcohol. Reaction R02550. No gene is listed for this step.
(2) Benzyl alcohol => Benzaldehyde. Benzyl alcohol + NAD+ <=> Benzaldehyde + NADH + H+ (R01763, EC 1.1.1.90). Catalysed by aryl-alcohol dehydrogenase: GBF35_17280.
(3) Benzaldehyde => Benzoate. Benzaldehyde + NAD+ + H2O <=> Benzoate + NADH + H+ (R01419, EC 1.2.1.28). Catalysed by benzaldehyde dehydrogenase (NAD): GBF35_05560.

[Further reactions]
* 2-Hydroxymuconate semialdehyde => 2-Hydroxymuconate. 2-Hydroxymuconate semialdehyde + NAD+ + H2O <=> 2-Hydroxymuconate + NADH + H+ (R02762, EC 1.2.1.85). Catalysed by aminomuconate-semialdehyde/2-hydroxymuconate-6-semialdehyde dehydrogenase: GBF35_49965.
* 2-Hydroxymuconate semialdehyde => 2-Hydroxy-2,4-pentadienoate. 2-Hydroxy-2,4-pentadienoate + Formate <=> 2-Hydroxymuconate semialdehyde + H2O (R02604, EC 3.7.1.9). Catalysed by 2-hydroxymuconate-semialdehyde hydrolase: GBF35_42640.
* 2-Hydroxy-2,4-pentadienoate => 4-Hydroxy-2-oxopentanoate. 2-Hydroxy-2,4-pentadienoate + H2O <=> 4-Hydroxy-2-oxopentanoate (R02601, EC 4.2.1.80). Catalysed by 2-keto-4-pentenoate hydratase: GBF35_49960.
* 2-Hydroxy-5-methyl-cis,cis-muconic semialdehyde => 2-Hydroxy-5-methyl-cis,cis-muconate. 2-Hydroxy-5-methyl-cis,cis-muconic semialdehyde + NAD+ + H2O <=> 2-Hydroxy-5-methyl-cis,cis-muconate + NADH + H+ (R05353, EC 1.2.1.85). Catalysed by aminomuconate-semialdehyde/2-hydroxymuconate-6-semialdehyde dehydrogenase: GBF35_49965.
* 2-Hydroxy-5-methyl-cis,cis-muconic semialdehyde => 2-Hydroxy-cis-hex-2,4-dienoate. 2-Hydroxy-5-methyl-cis,cis-muconic semialdehyde + H2O <=> Formate + 2-Hydroxy-cis-hex-2,4-dienoate (R05865, EC 3.7.1.9). Catalysed by 2-hydroxymuconate-semialdehyde hydrolase: GBF35_42640.
* trans-Cinnamate => cis-3-(3-Carboxyethenyl)-3,5-cyclohexadiene-1,2-diol. trans-Cinnamate + Oxygen + NADH + H+ <=> cis-3-(3-Carboxyethenyl)-3,5-cyclohexadiene-1,2-diol + NAD+ (R06783, EC 1.14.12.19). Catalysed by 3-phenylpropionate/trans-cinnamate dioxygenase ferredoxin reductase component: GBF35_12015, GBF35_13925, GBF35_17970; 3-phenylpropionate/trans-cinnamate dioxygenase ferredoxin component: GBF35_32890.
* trans-3-Hydroxycinnamate => trans-2,3-Dihydroxycinnamate. trans-3-Hydroxycinnamate + Oxygen + NADH + H+ <=> trans-2,3-Dihydroxycinnamate + H2O + NAD+ (R06787, EC 1.14.13.127). Catalysed by 3-(3-hydroxy-phenyl)propionate hydroxylase: GBF35_37290.
* 2-Hydroxy-5-carboxymethylmuconate semialdehyde => 5-Carboxymethyl-2-hydroxymuconate. 2-Hydroxy-5-carboxymethylmuconate semialdehyde + NAD+ + H2O <=> 5-Carboxymethyl-2-hydroxymuconate + NADH + H+ (R04418, EC 1.2.1.60). Catalysed by 5-carboxymethyl-2-hydroxymuconic-semialdehyde dehydrogenase: hpaE (GBF35_28340), hpaE (GBF35_46550).
* 2-Oxo-2,3-dihydrofuran-5-acetate => 3-Oxoadipate. 2-Oxo-2,3-dihydrofuran-5-acetate + H2O <=> 3-Oxoadipate (R02991, EC 3.1.1.24). Catalysed by 3-oxoadipate enol-lactonase: GBF35_22260, GBF35_26960; 3-oxoadipate enol-lactonase / 4-carboxymuconolactone decarboxylase: pcaC (GBF35_35110).
* 3,4-Dihydroxybenzoate => 3-Carboxy-cis,cis-muconate. 3,4-Dihydroxybenzoate + Oxygen <=> 3-Carboxy-cis,cis-muconate (R01631, EC 1.13.11.3). Catalysed by protocatechuate 3,4-dioxygenase, alpha subunit: GBF35_20465; protocatechuate 3,4-dioxygenase, beta subunit: pcaH (GBF35_20460).
* 3-Carboxy-cis,cis-muconate => 2-Carboxy-2,5-dihydro-5-oxofuran-2-acetate. 2-Carboxy-2,5-dihydro-5-oxofuran-2-acetate <=> 3-Carboxy-cis,cis-muconate (R03307, EC 5.5.1.2). Catalysed by 3-carboxy-cis,cis-muconate cycloisomerase: GBF35_32520.
* 2-Carboxy-2,5-dihydro-5-oxofuran-2-acetate => 2-Oxo-2,3-dihydrofuran-5-acetate. 2-Carboxy-2,5-dihydro-5-oxofuran-2-acetate <=> 2-Oxo-2,3-dihydrofuran-5-acetate + CO2 (R03470, EC 4.1.1.44). Catalysed by 4-carboxymuconolactone decarboxylase: GBF35_08205, GBF35_36030, GBF35_47330; 3-oxoadipate enol-lactonase / 4-carboxymuconolactone decarboxylase: pcaC.
* 4-Hydroxybenzoate => 3,4-Dihydroxybenzoate. 4-Hydroxybenzoate + Oxygen + NADPH + H+ <=> 3,4-Dihydroxybenzoate + NADP+ + H2O (R01298, EC 1.14.13.2). Catalysed by p-hydroxybenzoate 3-monooxygenase: GBF35_35115.
* 3-Hydroxybenzaldehyde => 3-Hydroxybenzoate. 3-Hydroxybenzaldehyde + NAD+ + H2O <=> 3-Hydroxybenzoate + NADH + H+ (R07667, EC 1.2.1.28). Catalysed by benzaldehyde dehydrogenase (NAD): GBF35_05560.
* Phenol => 4-Hydroxybenzoate. 4-Hydroxybenzoate <=> Phenol + CO2 (R01238, EC 4.1.1.61). Catalysed by flavin prenyltransferase: GBF35_47215.
* epsilon-Caprolactone => 6-Hydroxyhexanoic acid. epsilon-Caprolactone + H2O <=> 6-Hydroxyhexanoic acid (R03751, EC 3.1.1.17). Catalysed by gluconolactonase: GBF35_51320.
* 2-Hydroxy-6-oxoocta-2,4,7-trienoate => Acrylic acid + 2-Hydroxy-2,4-pentadienoate. 2-Hydroxy-6-oxoocta-2,4,7-trienoate + H2O <=> 2-Hydroxy-2,4-pentadienoate + Acrylic acid (R05362, EC 3.7.1.9). Catalysed by 2-hydroxymuconate-semialdehyde hydrolase: GBF35_42640.
* 2-Chloromaleylacetate => 2-Maleylacetate. 2-Chloromaleylacetate + NADH <=> 2-Maleylacetate + NAD+ + Cl- (R05355, EC 1.3.1.32). Catalysed by maleylacetate reductase: GBF35_04330.
* 3-(3-Hydroxyphenyl)propanoic acid => 3-(2,3-Dihydroxyphenyl)propanoate. 3-(3-Hydroxyphenyl)propanoic acid + Oxygen + NADH + H+ <=> 3-(2,3-Dihydroxyphenyl)propanoate + H2O + NAD+ (R06786, EC 1.14.13.127). Catalysed by 3-(3-hydroxy-phenyl)propionate hydroxylase: GBF35_37290.
* Phenylpropanoate => cis-3-(Carboxy-ethyl)-3,5-cyclo-hexadiene-1,2-diol. Phenylpropanoate + Oxygen + NADH + H+ <=> cis-3-(Carboxy-ethyl)-3,5-cyclo-hexadiene-1,2-diol + NAD+ (R06782, EC 1.14.12.19). Catalysed by 3-phenylpropionate/trans-cinnamate dioxygenase ferredoxin reductase component: GBF35_12015, GBF35_13925, GBF35_17970; 3-phenylpropionate/trans-cinnamate dioxygenase ferredoxin component: GBF35_32890.
* 1-Hydroxymethylnaphthalene => 1-Naphthaldehyde. 1-Hydroxymethylnaphthalene + NAD+ <=> 1-Naphthaldehyde + NADH + H+ (R06917, EC 1.1.1.1). Catalysed by S-(hydroxymethyl)glutathione dehydrogenase / alcohol dehydrogenase: GBF35_43370; alcohol dehydrogenase, propanol-preferring: GBF35_17295, GBF35_19520.
* (2-Naphthyl)methanol => 2-Naphthaldehyde. (2-Naphthyl)methanol + NAD+ <=> 2-Naphthaldehyde + NADH + H+ (R06927, EC 1.1.1.1). Catalysed by S-(hydroxymethyl)glutathione dehydrogenase / alcohol dehydrogenase: GBF35_43370; alcohol dehydrogenase, propanol-preferring: GBF35_17295, GBF35_19520.
* 2-Bromomaleylacetate => 2-Maleylacetate. 2-Bromomaleylacetate + NADH + H+ <=> 2-Maleylacetate + NAD+ + Bromide (R07781, EC 1.3.1.32). Catalysed by maleylacetate reductase: GBF35_04330.

The pathway described above: Degradation of aromatic compounds - Nonomuraea phyllanthi
KEGG pathway now01220
Class: Pathway map
